# Biosynthesis of cofactors - Shigella sp. PIB (part 1 of 2)
KEGG pathway shig01240
Organism: Shigella sp. PIB (Prokaryotes > Bacteria > Enterobacteria > Shigella)
The steps and any description are KEGG's general ones. This genome's genes are matched to them by orthology.
Only part of this genome's gene assignments is listed here.
Class: Pathway map

## Heme biosynthesis, plants and bacteria, glutamate => heme (module M00121, complete in this genome)
(1) L-Glutamate => L-Glutamyl-tRNA(Glu). tRNA(Glu) + L-Glutamate + ATP <=> L-Glutamyl-tRNA(Glu) + Diphosphate + AMP (R05578, EC 6.1.1.17). Catalysed by glutamyl-tRNA synthetase: gltX (LXH19_07065).
(2) L-Glutamyl-tRNA(Glu) => (S)-4-Amino-5-oxopentanoate. L-Glutamyl-tRNA(Glu) + NADPH + H+ <=> (S)-4-Amino-5-oxopentanoate + tRNA(Glu) + NADP+ (R04109, EC 1.2.1.70). Catalysed by glutamyl-tRNA reductase: hemA (LXH19_12695).
(3) (S)-4-Amino-5-oxopentanoate => 5-Aminolevulinate. 5-Aminolevulinate <=> (S)-4-Amino-5-oxopentanoate (R02272, EC 5.4.3.8). Catalysed by glutamate-1-semialdehyde 2,1-aminomutase: hemL (LXH19_18005).
(4) 5-Aminolevulinate => Porphobilinogen. 2 5-Aminolevulinate <=> Porphobilinogen + 2 H2O (R00036, EC 4.2.1.24). Catalysed by porphobilinogen synthase: hemB (LXH19_16875).
(5) Porphobilinogen => Hydroxymethylbilane. 4 Porphobilinogen + H2O <=> Hydroxymethylbilane + 4 Ammonia (R00084, EC 2.5.1.61). Catalysed by hydroxymethylbilane synthase: hemC (LXH19_21860).
(6) Hydroxymethylbilane => Uroporphyrinogen III. Hydroxymethylbilane <=> Uroporphyrinogen III + H2O (R03165, EC 4.2.1.75). Catalysed by uroporphyrinogen-III synthase: hemD (LXH19_21865).
(7) Uroporphyrinogen III => Coproporphyrinogen III. Uroporphyrinogen III <=> Coproporphyrinogen III + 4 CO2 (R03197, EC 4.1.1.37). Catalysed by uroporphyrinogen decarboxylase: hemE (LXH19_20860).
(8) Coproporphyrinogen III => Protoporphyrinogen IX. Coproporphyrinogen III + Oxygen <=> Protoporphyrinogen IX + 2 CO2 + 2 H2O (R03220, EC 1.3.3.3). Catalysed by coproporphyrinogen III oxidase: hemF (LXH19_06890). Alternatively: Coproporphyrinogen III + 2 S-Adenosyl-L-methionine <=> Protoporphyrinogen IX + 2 CO2 + 2 L-Methionine + 2 5'-Deoxyadenosine (R06895, EC 1.3.98.3). Catalysed by oxygen-independent coproporphyrinogen III oxidase: hemN (LXH19_21540).
(9) Protoporphyrinogen IX => Protoporphyrin. Protoporphyrinogen IX + 3 Quinone <=> Protoporphyrin + 3 Hydroquinone (R09489, EC 1.3.5.3). Catalysed by menaquinone-dependent protoporphyrinogen oxidase: hemG (LXH19_21625).
(10) Protoporphyrin => Heme. Protoporphyrin + Fe2+ <=> Heme + 2 H+ (R00310, EC 4.98.1.1). Catalysed by protoporphyrin/coproporphyrin ferrochelatase: hemH (LXH19_16350).

## Menaquinone biosynthesis, chorismate (+ polyprenyl-PP) => menaquinol (module M00116, complete in this genome)
(1) Chorismate <=> Isochorismate (R01717, EC 5.4.4.2). Catalysed by menaquinone-specific isochorismate synthase: menF (LXH19_07730).
(2) Isochorismate => 2-Succinyl-5-enolpyruvyl-6-hydroxy-3-cyclohexene-1-carboxylate. Isochorismate + 2-Oxoglutarate <=> 2-Succinyl-5-enolpyruvyl-6-hydroxy-3-cyclohexene-1-carboxylate + CO2 (R08165, EC 2.2.1.9). Catalysed by 2-succinyl-5-enolpyruvyl-6-hydroxy-3-cyclohexene-1-carboxylate synthase: menD (LXH19_07735).
(3) 2-Succinyl-5-enolpyruvyl-6-hydroxy-3-cyclohexene-1-carboxylate => (1R,6R)-6-Hydroxy-2-succinylcyclohexa-2,4-diene-1-carboxylate. 2-Succinyl-5-enolpyruvyl-6-hydroxy-3-cyclohexene-1-carboxylate <=> (1R,6R)-6-Hydroxy-2-succinylcyclohexa-2,4-diene-1-carboxylate + Pyruvate (R08166, EC 4.2.99.20). Catalysed by 2-succinyl-6-hydroxy-2,4-cyclohexadiene-1-carboxylate synthase: menH (LXH19_07740).
(4) (1R,6R)-6-Hydroxy-2-succinylcyclohexa-2,4-diene-1-carboxylate => 2-Succinylbenzoate. 2-Succinylbenzoate + H2O <=> (1R,6R)-6-Hydroxy-2-succinylcyclohexa-2,4-diene-1-carboxylate (R04031, EC 4.2.1.113). Catalysed by o-succinylbenzoate synthase: menC (LXH19_07750).
(5) 2-Succinylbenzoate => 2-Succinylbenzoyl-CoA. ATP + 2-Succinylbenzoate + CoA <=> AMP + Diphosphate + 2-Succinylbenzoyl-CoA (R04030, EC 6.2.1.26). Catalysed by o-succinylbenzoate---CoA ligase: menE (LXH19_07755).
(6) 2-Succinylbenzoyl-CoA => 1,4-Dihydroxy-2-naphthoyl-CoA. 2-Succinylbenzoyl-CoA <=> 1,4-Dihydroxy-2-naphthoyl-CoA + H2O (R07263, EC 4.1.3.36). Catalysed by naphthoate synthase: menB (LXH19_07745).
(7) 1,4-Dihydroxy-2-naphthoyl-CoA => 1,4-Dihydroxy-2-naphthoate. 1,4-Dihydroxy-2-naphthoyl-CoA + H2O <=> 1,4-Dihydroxy-2-naphthoate + CoA (R07262, EC 3.1.2.28). Catalysed by 1,4-dihydroxy-2-naphthoyl-CoA hydrolase: menI (LXH19_10540).
(8) 1,4-Dihydroxy-2-naphthoate + all-trans-Polyprenyl diphosphate => Demethylmenaquinol. all-trans-Polyprenyl diphosphate + 1,4-Dihydroxy-2-naphthoate <=> Demethylmenaquinol + Diphosphate + CO2 (R10757, EC 2.5.1.74). Catalysed by 1,4-dihydroxy-2-naphthoate polyprenyltransferase: menA (LXH19_21210).
(9) Demethylmenaquinol => Menaquinol. Demethylmenaquinol + S-Adenosyl-L-methionine <=> Menaquinol + S-Adenosyl-L-homocysteine (R09736, EC 2.1.1.163). Catalysed by demethylmenaquinone methyltransferase / 2-methoxy-6-polyprenyl-1,4-benzoquinol methylase: ubiE (LXH19_21700).

## Tetrahydrofolate biosynthesis, GTP => THF (module M00126, complete in this genome)
(1) GTP => Formamidopyrimidine nucleoside triphosphate. GTP + H2O <=> Formamidopyrimidine nucleoside triphosphate (R00428, EC 3.5.4.16). Catalysed by GTP cyclohydrolase IA: folE (LXH19_08305).
(2) Formamidopyrimidine nucleoside triphosphate => 2,5-Diaminopyrimidine nucleoside triphosphate. Formamidopyrimidine nucleoside triphosphate + H2O <=> 2,5-Diaminopyrimidine nucleoside triphosphate + Formate (R05046, EC 3.5.4.16). Catalysed by GTP cyclohydrolase IA: folE.
(3) 2,5-Diaminopyrimidine nucleoside triphosphate <=> 2,5-Diamino-6-(5'-triphosphoryl-3',4'-trihydroxy-2'-oxopentyl)-amino-4-oxopyrimidine (R05048, EC 3.5.4.16). Catalysed by GTP cyclohydrolase IA: folE.
(4) 2,5-Diamino-6-(5'-triphosphoryl-3',4'-trihydroxy-2'-oxopentyl)-amino-4-oxopyrimidine => 7,8-Dihydroneopterin 3'-triphosphate. 7,8-Dihydroneopterin 3'-triphosphate + H2O <=> 2,5-Diamino-6-(5'-triphosphoryl-3',4'-trihydroxy-2'-oxopentyl)-amino-4-oxopyrimidine (R04639, EC 3.5.4.16). Catalysed by GTP cyclohydrolase IA: folE.
(5) 7,8-Dihydroneopterin 3'-triphosphate => Dihydroneopterin phosphate. 7,8-Dihydroneopterin 3'-triphosphate + H2O <=> Dihydroneopterin phosphate + Diphosphate (R04638, EC 3.6.1.67). Catalysed by dihydroneopterin triphosphate diphosphatase: nudB (LXH19_09610).
(6) Dihydroneopterin phosphate => 7,8-Dihydroneopterin. Reaction R04621.
Alternative to steps 5-6: 7,8-Dihydroneopterin 3'-triphosphate => 7,8-Dihydroneopterin. 7,8-Dihydroneopterin 3'-triphosphate + 3 H2O <=> 7,8-Dihydroneopterin + 3 Orthophosphate (R04620, EC 3.1.3.1). Catalysed by alkaline phosphatase: phoA (LXH19_16820).
(7) 7,8-Dihydroneopterin => 6-(Hydroxymethyl)-7,8-dihydropterin. 7,8-Dihydroneopterin <=> Glycolaldehyde + 6-(Hydroxymethyl)-7,8-dihydropterin (R03504, EC 4.1.2.25). Catalysed by 7,8-dihydroneopterin aldolase/epimerase/oxygenase: folB (LXH19_03400).
(8) 6-(Hydroxymethyl)-7,8-dihydropterin => 6-Hydroxymethyl-7,8-dihydropterin diphosphate. ATP + 6-(Hydroxymethyl)-7,8-dihydropterin <=> AMP + 6-Hydroxymethyl-7,8-dihydropterin diphosphate (R03503, EC 2.7.6.3). Catalysed by 2-amino-4-hydroxy-6-hydroxymethyldihydropteridine diphosphokinase: folK (LXH19_18065).
(9) From the product of step 7: 6-(Hydroxymethyl)-7,8-dihydropterin => Dihydropteroate. 6-(Hydroxymethyl)-7,8-dihydropterin + 4-Aminobenzoate <=> Dihydropteroate + H2O (R03066, EC 2.5.1.15). Catalysed by dihydropteroate synthase: folP (LXH19_02825).
(10) From the product of step 8: 6-Hydroxymethyl-7,8-dihydropterin diphosphate => Dihydropteroate. 6-Hydroxymethyl-7,8-dihydropterin diphosphate + 4-Aminobenzoate <=> Diphosphate + Dihydropteroate (R03067, EC 2.5.1.15). Catalysed by dihydropteroate synthase: folP.
(11) Dihydropteroate => Dihydrofolate. ATP + Dihydropteroate + L-Glutamate <=> ADP + Orthophosphate + Dihydrofolate (R02237, EC 6.3.2.12, 6.3.2.17). Catalysed by dihydrofolate synthase / folylpolyglutamate synthase: folC (LXH19_07500).
(12) Dihydrofolate <=> Tetrahydrofolate. Tetrahydrofolate + NAD+ <=> Dihydrofolate + NADH + H+ (R00936, EC 1.5.1.3). Catalysed by dihydrofolate reductase: folA (LXH19_18555). Alternatively: Tetrahydrofolate + NADP+ <=> Dihydrofolate + NADPH + H+ (R00939, EC 1.5.1.3). Catalysed by dihydrofolate reductase: folA.

## Thiamine biosynthesis, prokaryotes, AIR (+ DXP/tyrosine) => TMP/TPP (module M00127, complete in this genome)
(1) Sulfur-carrier protein => Adenylyl-[sulfur-carrier protein]. Sulfur-carrier protein + ATP <=> Adenylyl-[sulfur-carrier protein] + Diphosphate (R07459, EC 2.7.7.73). Catalysed by sulfur carrier protein ThiS adenylyltransferase: thiF (LXH19_20885).
(2) Adenylyl-[sulfur-carrier protein] => Thiocarboxy-[sulfur-carrier protein]. [Enzyme]-S-sulfanylcysteine + Adenylyl-[sulfur-carrier protein] + Reduced acceptor <=> AMP + Thiocarboxy-[sulfur-carrier protein] + [Enzyme]-cysteine + Acceptor (R07461, EC 2.8.1.4). Catalysed by tRNA uracil 4-sulfurtransferase: thiI (LXH19_16610).
(3) New starting compound: L-Tyrosine => Iminoglycine. L-Tyrosine + S-Adenosyl-L-methionine + Reduced acceptor <=> Iminoglycine + 4-Cresol + 5'-Deoxyadenosine + L-Methionine + Acceptor (R10246, EC 4.1.99.19). Catalysed by 2-iminoacetate synthase: thiH (LXH19_20900).
(4) 1-Deoxy-D-xylulose 5-phosphate + Iminoglycine + Thiocarboxy-[sulfur-carrier protein] => 2-[(2R,5Z)-2-Carboxy-4-methylthiazol-5(2H)-ylidene]ethyl phosphate. 1-Deoxy-D-xylulose 5-phosphate + Iminoglycine + Thiocarboxy-[sulfur-carrier protein] <=> 2-[(2R,5Z)-2-Carboxy-4-methylthiazol-5(2H)-ylidene]ethyl phosphate + Sulfur-carrier protein + 2 H2O (R10247, EC 2.8.1.10). Catalysed by thiazole synthase: thiG (LXH19_20895).
(5) 2-[(2R,5Z)-2-Carboxy-4-methylthiazol-5(2H)-ylidene]ethyl phosphate => 2-(2-Carboxy-4-methylthiazol-5-yl)ethyl phosphate. Reaction R09977.
(6) New starting compound: Aminoimidazole ribotide => 4-Amino-2-methyl-5-(phosphooxymethyl)pyrimidine. Aminoimidazole ribotide + S-Adenosyl-L-methionine <=> 4-Amino-2-methyl-5-(phosphooxymethyl)pyrimidine + 5'-Deoxyadenosine + L-Methionine + Formate + CO (R03472, EC 4.1.99.17). Catalysed by phosphomethylpyrimidine synthase: thiC (LXH19_20875).
(7) 4-Amino-2-methyl-5-(phosphooxymethyl)pyrimidine => 4-Amino-5-hydroxymethyl-2-methylpyrimidine diphosphate. ATP + 4-Amino-2-methyl-5-(phosphooxymethyl)pyrimidine <=> ADP + 4-Amino-5-hydroxymethyl-2-methylpyrimidine diphosphate (R04509, EC 2.7.4.7). Catalysed by hydroxymethylpyrimidine/phosphomethylpyrimidine kinase: thiD (LXH19_08550).
(8) 4-Amino-5-hydroxymethyl-2-methylpyrimidine diphosphate + 2-(2-Carboxy-4-methylthiazol-5-yl)ethyl phosphate => Thiamin monophosphate. 4-Amino-5-hydroxymethyl-2-methylpyrimidine diphosphate + 2-(2-Carboxy-4-methylthiazol-5-yl)ethyl phosphate <=> Thiamin monophosphate + Diphosphate + CO2 (R10712, EC 2.5.1.3). Catalysed by thiamine-phosphate pyrophosphorylase: thiE (LXH19_20880).
(9) Thiamin monophosphate => Thiamin diphosphate. ATP + Thiamin monophosphate <=> ADP + Thiamin diphosphate (R00617, EC 2.7.4.16). Catalysed by thiamine-monophosphate kinase: thiL (LXH19_16645).

## Pimeloyl-ACP biosynthesis, BioC-BioH pathway, malonyl-ACP => pimeloyl-ACP (module M00572, complete in this genome)
(1) Malonyl-[acyl-carrier protein] => Malonyl-[acp] methyl ester. S-Adenosyl-L-methionine + Malonyl-[acyl-carrier protein] <=> S-Adenosyl-L-homocysteine + Malonyl-[acp] methyl ester (R09543, EC 2.1.1.197). Catalysed by malonyl-CoA O-methyltransferase: bioC (LXH19_15005).
(2) Malonyl-[acp] methyl ester => 3-Ketoglutaryl-[acp] methyl ester. Malonyl-[acp] methyl ester + Malonyl-[acyl-carrier protein] <=> 3-Ketoglutaryl-[acp] methyl ester + CO2 + Acyl-carrier protein (R10115, EC 2.3.1.41). Catalysed by 3-oxoacyl-[acyl-carrier-protein] synthase I: LXH19_01355.
(3) 3-Ketoglutaryl-[acp] methyl ester => 3-Hydroxyglutaryl-[acp] methyl ester. Reaction R10116.
(4) 3-Hydroxyglutaryl-[acp] methyl ester => Enoylglutaryl-[acp] methyl ester. 3-Hydroxyglutaryl-[acp] methyl ester <=> Enoylglutaryl-[acp] methyl ester + H2O (R10117, EC 4.2.1.59). Catalysed by 3-hydroxyacyl-[acyl-carrier-protein] dehydratase: fabZ (LXH19_17875).
(5) Enoylglutaryl-[acp] methyl ester => Glutaryl-[acp] methyl ester. Enoylglutaryl-[acp] methyl ester + NADPH + H+ <=> Glutaryl-[acp] methyl ester + NADP+ (R10118, EC 1.3.1.10). Catalysed by enoyl-[acyl-carrier protein] reductase I: fabI (LXH19_12240).
(6) Glutaryl-[acp] methyl ester => 3-Ketopimeloyl-[acp] methyl ester. Glutaryl-[acp] methyl ester + Malonyl-[acyl-carrier protein] <=> 3-Ketopimeloyl-[acp] methyl ester + CO2 + Acyl-carrier protein (R10119, EC 2.3.1.41). Catalysed by 3-oxoacyl-[acyl-carrier-protein] synthase I: LXH19_01355.
(7) 3-Ketopimeloyl-[acp] methyl ester => 3-Hydroxypimeloyl-[acp] methyl ester. Reaction R10120.
(8) 3-Hydroxypimeloyl-[acp] methyl ester => Enoylpimeloyl-[acp] methyl ester. 3-Hydroxypimeloyl-[acp] methyl ester <=> Enoylpimeloyl-[acp] methyl ester + H2O (R10121, EC 4.2.1.59). Catalysed by 3-hydroxyacyl-[acyl-carrier-protein] dehydratase: fabZ.
(9) Enoylpimeloyl-[acp] methyl ester => Pimeloyl-[acyl-carrier protein] methyl ester. Enoylpimeloyl-[acp] methyl ester + NADPH + H+ <=> Pimeloyl-[acyl-carrier protein] methyl ester + NADP+ (R10122, EC 1.3.1.10). Catalysed by enoyl-[acyl-carrier protein] reductase I: fabI.
(10) Pimeloyl-[acyl-carrier protein] methyl ester => Pimeloyl-[acyl-carrier protein]. Pimeloyl-[acyl-carrier protein] methyl ester + H2O <=> Pimeloyl-[acyl-carrier protein] + Methanol (R09725, EC 3.1.1.85). Catalysed by pimeloyl-[acyl-carrier protein] methyl ester esterase: bioH (LXH19_01710).

## Siroheme biosynthesis, glutamyl-tRNA => siroheme (module M00846, complete in this genome)
(1) L-Glutamyl-tRNA(Glu) => (S)-4-Amino-5-oxopentanoate. Reaction R04109 (hemA), as in step 2 of module M00121.
(2) (S)-4-Amino-5-oxopentanoate => 5-Aminolevulinate. Reaction R02272 (hemL), as in step 3 of module M00121.
(3) 5-Aminolevulinate => Porphobilinogen. Reaction R00036 (hemB), as in step 4 of module M00121.
(4) Porphobilinogen => Hydroxymethylbilane. Reaction R00084 (hemC), as in step 5 of module M00121.
(5) Hydroxymethylbilane => Uroporphyrinogen III. Reaction R03165 (hemD), as in step 6 of module M00121.
(6) Uroporphyrinogen III => Precorrin 2. 2 S-Adenosyl-L-methionine + Uroporphyrinogen III <=> 2 S-Adenosyl-L-homocysteine + Precorrin 2 (R03194, EC 2.1.1.107). Catalysed by uroporphyrin-III C-methyltransferase / precorrin-2 dehydrogenase / sirohydrochlorin ferrochelatase: cysG (LXH19_01905); uroporphyrin-III C-methyltransferase: hemX (LXH19_21870).
(7) Precorrin 2 => Sirohydrochlorin. Precorrin 2 + NAD+ <=> Sirohydrochlorin + NADH + H+ (R03947, EC 1.3.1.76). Catalysed by uroporphyrin-III C-methyltransferase / precorrin-2 dehydrogenase / sirohydrochlorin ferrochelatase: cysG.
(8) Sirohydrochlorin => Siroheme. Siroheme + 2 H+ <=> Fe2+ + Sirohydrochlorin (R02864, EC 4.99.1.4). Catalysed by uroporphyrin-III C-methyltransferase / precorrin-2 dehydrogenase / sirohydrochlorin ferrochelatase: cysG.

## Riboflavin biosynthesis, plants and bacteria, GTP => riboflavin/FMN/FAD (module M00125, complete in this genome)
(1) GTP => 2,5-Diamino-6-(5-phospho-D-ribosylamino)pyrimidin-4(3H)-one. GTP + 4 H2O <=> Formate + 2,5-Diamino-6-(5-phospho-D-ribosylamino)pyrimidin-4(3H)-one + 2 Orthophosphate (R00425, EC 3.5.4.25). Catalysed by GTP cyclohydrolase II: ribA (LXH19_12310).
(2) 2,5-Diamino-6-(5-phospho-D-ribosylamino)pyrimidin-4(3H)-one => 5-Amino-6-(5'-phosphoribosylamino)uracil. 2,5-Diamino-6-(5-phospho-D-ribosylamino)pyrimidin-4(3H)-one + H2O <=> 5-Amino-6-(5'-phosphoribosylamino)uracil + Ammonia (R03459, EC 3.5.4.26). Catalysed by diaminohydroxyphosphoribosylaminopyrimidine deaminase / 5-amino-6-(5-phosphoribosylamino)uracil reductase: ribD (LXH19_16660).
(3) 5-Amino-6-(5'-phosphoribosylamino)uracil => 5-Amino-6-(5'-phospho-D-ribitylamino)uracil. 5-Amino-6-(5'-phospho-D-ribitylamino)uracil + NADP+ <=> 5-Amino-6-(5'-phosphoribosylamino)uracil + NADPH + H+ (R03458, EC 1.1.1.193). Catalysed by diaminohydroxyphosphoribosylaminopyrimidine deaminase / 5-amino-6-(5-phosphoribosylamino)uracil reductase: ribD.
(4) 5-Amino-6-(5'-phospho-D-ribitylamino)uracil => 5-Amino-6-(1-D-ribitylamino)uracil. 5-Amino-6-(5'-phospho-D-ribitylamino)uracil + H2O <=> 5-Amino-6-(1-D-ribitylamino)uracil + Orthophosphate (R07280, EC 3.1.3.104). Catalysed by FMN hydrolase / 5-amino-6-(5-phospho-D-ribitylamino)uracil phosphatase: yigB (LXH19_21820).
(5) New starting compound: D-Ribulose 5-phosphate => L-3,4-Dihydroxybutan-2-one 4-phosphate. D-Ribulose 5-phosphate <=> L-3,4-Dihydroxybutan-2-one 4-phosphate + Formate (R07281, EC 4.1.99.12). Catalysed by 3,4-dihydroxy 2-butanone 4-phosphate synthase: ribB (LXH19_03460).
(6) 5-Amino-6-(1-D-ribitylamino)uracil + L-3,4-Dihydroxybutan-2-one 4-phosphate => 6,7-Dimethyl-8-(D-ribityl)lumazine. 5-Amino-6-(1-D-ribitylamino)uracil + L-3,4-Dihydroxybutan-2-one 4-phosphate <=> 6,7-Dimethyl-8-(D-ribityl)lumazine + 2 H2O + Orthophosphate (R04457, EC 2.5.1.78). Catalysed by 6,7-dimethyl-8-ribityllumazine synthase: ribE (LXH19_16655).
(7) 6,7-Dimethyl-8-(D-ribityl)lumazine => Riboflavin. 2 6,7-Dimethyl-8-(D-ribityl)lumazine <=> Riboflavin + 5-Amino-6-(1-D-ribitylamino)uracil (R00066, EC 2.5.1.9). Catalysed by riboflavin synthase: ribE (LXH19_10660).
(8) Riboflavin => FMN. Reaction R00549.
(9) FMN => FAD. Reaction R00161.

## Ubiquinone biosynthesis, prokaryotes, chorismate (+ polyprenyl-PP) => ubiquinol (module M00117, complete in this genome)
(1) Chorismate <=> 4-Hydroxybenzoate. 4-Hydroxybenzoate + Pyruvate <=> Chorismate (R01302, EC 4.1.3.40). Catalysed by chorismate lyase: ubiC (LXH19_20620).
(2) 4-Hydroxybenzoate + all-trans-Polyprenyl diphosphate => 4-Hydroxy-3-polyprenylbenzoate. all-trans-Polyprenyl diphosphate + 4-Hydroxybenzoate <=> 4-Hydroxy-3-polyprenylbenzoate + Diphosphate (R05000, EC 2.5.1.39). Catalysed by 4-hydroxybenzoate polyprenyltransferase: ubiA (LXH19_20615).
(3) 4-Hydroxy-3-polyprenylbenzoate => 2-Polyprenylphenol. 2-Polyprenylphenol + CO2 <=> 4-Hydroxy-3-polyprenylbenzoate (R04985, EC 4.1.1.98). Catalysed by 4-hydroxy-3-polyprenylbenzoate decarboxylase: ubiD (LXH19_21660).
(4) 2-Polyprenylphenol => 2-Polyprenyl-6-hydroxyphenol. 2-Polyprenylphenol + NADPH + H+ + Oxygen <=> 2-Polyprenyl-6-hydroxyphenol + NADP+ + H2O (R08768, EC 1.14.13.240). Catalysed by 2-polyprenylphenol 6-hydroxylase: ubiI (LXH19_04310).
(5) 2-Polyprenyl-6-hydroxyphenol => 2-Polyprenyl-6-methoxyphenol. Reaction R08769.
(6) 2-Polyprenyl-6-methoxyphenol => 2-Methoxy-6-all-trans-polyprenyl-1,4-benzoquinol. 2-Polyprenyl-6-methoxyphenol + Oxygen <=> 2-Methoxy-6-all-trans-polyprenyl-1,4-benzoquinol + H2O (R12658, EC 1.14.13.-). Catalysed by 2-octaprenyl-6-methoxyphenol hydroxylase: ubiH (LXH19_04305).
(7) 2-Methoxy-6-all-trans-polyprenyl-1,4-benzoquinol => 5-Methoxy-2-methyl-3-(all-trans-polyprenyl)benzene-1,4-diol. S-Adenosyl-L-methionine + 2-Methoxy-6-all-trans-polyprenyl-1,4-benzoquinol <=> S-Adenosyl-L-homocysteine + 5-Methoxy-2-methyl-3-(all-trans-polyprenyl)benzene-1,4-diol (R09737, EC 2.1.1.201). Catalysed by demethylmenaquinone methyltransferase / 2-methoxy-6-polyprenyl-1,4-benzoquinol methylase: ubiE.
(8) 5-Methoxy-2-methyl-3-(all-trans-polyprenyl)benzene-1,4-diol => 3-Demethylubiquinol. 5-Methoxy-2-methyl-3-(all-trans-polyprenyl)benzene-1,4-diol + Reduced acceptor + Oxygen <=> 3-Demethylubiquinol + Acceptor + H2O (R12067, EC 1.14.99.60). Catalysed by 3-demethoxyubiquinol 3-hydroxylase: ubiF (LXH19_15580).
(9) 3-Demethylubiquinol => Ubiquinol. Reaction R12657.

## Pyridoxal phosphate biosynthesis, erythrose-4P => pyridoxal-P (module M00124, complete in this genome)
(1) D-Erythrose 4-phosphate <=> 4-Phospho-D-erythronate. D-Erythrose 4-phosphate + NAD+ + H2O <=> 4-Phospho-D-erythronate + NADH + H+ (R01825, EC 1.2.1.72). Catalysed by D-erythrose 4-phosphate dehydrogenase: epd (LXH19_04200).
(2) 4-Phospho-D-erythronate <=> 2-Oxo-3-hydroxy-4-phosphobutanoate. 4-Phospho-D-erythronate + NAD+ <=> 2-Oxo-3-hydroxy-4-phosphobutanoate + NADH + H+ (R04210, EC 1.1.1.290). Catalysed by erythronate-4-phosphate dehydrogenase: pdxB (LXH19_07475).
(3) 2-Oxo-3-hydroxy-4-phosphobutanoate <=> O-Phospho-4-hydroxy-L-threonine. O-Phospho-4-hydroxy-L-threonine + 2-Oxoglutarate <=> 2-Oxo-3-hydroxy-4-phosphobutanoate + L-Glutamate (R05085, EC 2.6.1.52). Catalysed by phosphoserine aminotransferase: serC (LXH19_14080).
(4) O-Phospho-4-hydroxy-L-threonine => 2-Amino-3-oxo-4-phosphonooxybutyrate. O-Phospho-4-hydroxy-L-threonine + NAD+ <=> 2-Amino-3-oxo-4-phosphonooxybutyrate + NADH + H+ (R05681, EC 1.1.1.262). Catalysed by 4-hydroxythreonine-4-phosphate dehydrogenase: pdxA (LXH19_18525).
(5) 2-Amino-3-oxo-4-phosphonooxybutyrate => 3-Amino-2-oxopropyl phosphate. 2-Amino-3-oxo-4-phosphonooxybutyrate <=> 3-Amino-2-oxopropyl phosphate + CO2 (R07406, EC 1.1.1.262). Catalysed by 4-hydroxythreonine-4-phosphate dehydrogenase: pdxA.
(6) 3-Amino-2-oxopropyl phosphate => Pyridoxine phosphate. 3-Amino-2-oxopropyl phosphate + 1-Deoxy-D-xylulose 5-phosphate <=> Pyridoxine phosphate + Orthophosphate + 2 H2O (R05838, EC 2.6.99.2). Catalysed by pyridoxine 5-phosphate synthase: pdxJ (LXH19_05985).
